# Selenocompound metabolism - Arthrobacter sp. ERGS1:01
KEGG pathway are00450
Organism: Arthrobacter sp. ERGS1:01 (Prokaryotes > Bacteria > Actinomycetota > Arthrobacter)
Genes are placed on KEGG's reference pathway by orthology. The organism may not use every step.
Class: Metabolism > Metabolism of other amino acids

Reactions
L-Selenocysteine => L-Alanine + Hydrogen selenide. L-Selenocysteine + Reduced acceptor <=> Hydrogen selenide + L-Alanine + Acceptor (R03599, EC 4.4.1.16). Catalysed by cysteine desulfurase / selenocysteine lyase: AL755_06165.
Selenate => Adenylyl selenate. ATP + Selenate <=> Diphosphate + Adenylyl selenate (R04929, EC 2.7.7.4). Catalysed by sulfate adenylyltransferase subunit 1: AL755_19495; sulfate adenylyltransferase subunit 2: AL755_19500.
L-Selenocysteine => L-Selenocystathionine. O-Phosphorylhomoserine + L-Selenocysteine <=> L-Selenocystathionine + Orthophosphate (R04944, EC 2.5.1.48). Catalysed by cystathionine gamma-synthase: AL755_19180, AL755_02625.
L-Selenocystathionine => Selenohomocysteine. L-Selenocystathionine + H2O <=> Selenohomocysteine + Ammonia + Pyruvate (R04941, EC 4.4.1.13). Catalysed by cysteine-S-conjugate beta-lyase: AL755_07550.
Selenohomocysteine => L-Selenomethionine. Selenohomocysteine + 5-Methyltetrahydropteroyltri-L-glutamate <=> L-Selenomethionine + Tetrahydropteroyltri-L-glutamate (R09365, EC 2.1.1.14). Catalysed by 5-methyltetrahydropteroyltriglutamate--homocysteine methyltransferase: AL755_12760.
L-Selenomethionine => Methaneselenol. L-Selenomethionine + H2O <=> Methaneselenol + Ammonia + 2-Oxobutanoate (R04770, EC 4.4.1.11). Catalysed by methionine-gamma-lyase: AL755_17470.
L-Selenomethionine => Selenomethionyl-tRNA(Met). ATP + L-Selenomethionine + tRNA(Met) <=> AMP + Diphosphate + Selenomethionyl-tRNA(Met) (R04773, EC 6.1.1.10). Catalysed by methionyl-tRNA synthetase: AL755_15245.
L-Selenocysteine => L-Selenocystathionine. O-Succinyl-L-homoserine + L-Selenocysteine <=> L-Selenocystathionine + Succinate (R04946, EC 2.5.1.48). Catalysed by cystathionine gamma-synthase: AL755_19180, AL755_02625.
Selenite => Hydrogen selenide. Hydrogen selenide + 3 NADP+ + 3 H2O <=> Selenite + 3 NADPH + 5 H+ (R03596, EC 1.8.1.9). Catalysed by thioredoxin reductase (NADPH): AL755_21825, AL755_00575.
Methylselenic acid => Methaneselenol. 2 NADPH + 2 H+ + Methylselenic acid <=> 2 NADP+ + 2 H2O + Methaneselenol (R09372, EC 1.8.1.9). Catalysed by thioredoxin reductase (NADPH): AL755_21825, AL755_00575.
